# Cardiolipin Biosynthesis CL(10:0/10:0/i-16:0/i-16:0) (SMP0175787, PW177479)

Organism: Homo sapiens
Category: Metabolic

## Summary
Cardiolipin (CL) is an important component of the inner mitochondrial membrane where it constitutes about 20% of the total lipid composition. It is essential for the optimal function of numerous enzymes that are involved in mitochondrial energy metabolism (Wikipedia). Cardiolipin biosynthesis occurs mainly in the mitochondria, but there also exists an alternative synthesis route for CDP-diacylglycerol that takes place in the endoplasmic reticulum. This second route may supplement this pathway. All membrane-localized enzymes are coloured dark green in the image. First, dihydroxyacetone phosphate (or glycerone phosphate) from glycolysis is used by the cytosolic enzyme glycerol-3-phosphate dehydrogenase [NAD(+)] to synthesize sn-glycerol 3-phosphate. Second, the mitochondrial outer membrane enzyme glycerol-3-phosphate acyltransferase esterifies an acyl-group to the sn-1 position of sn-glycerol 3-phosphate to form 1-acyl-sn-glycerol 3-phosphate (lysophosphatidic acid or LPA). Third, the enzyme 1-acyl-sn-glycerol-3-phosphate acyltransferase converts LPA into phosphatidic acid (PA or 1,2-diacyl-sn-glycerol 3-phosphate) by esterifying an acyl-group to the sn-2 position of the glycerol backbone. PA is then transferred to the inner mitochondrial membrane to continue cardiolipin synthesis. Fourth, magnesium-dependent phosphatidate cytidylyltransferase catalyzes the conversion of PA into CDP-diacylglycerol. Fifth, CDP-diacylglycerol--glycerol-3-phosphate 3-phosphatidyltransferase synthesizes phosphatidylglycerophosphate (PGP). Sixth, phosphatidylglycerophosphatase and protein-tyrosine phosphatase dephosphorylates PGP to form phosphatidylglycerol (PG). Last, cardiolipin synthase catalyzes the synthesis of cardiolipin by transferring a phosphatidyl group from a second CDP-diacylglycerol to PG. It requires a divalent metal cation cofactor.

## Reactions among these elements
1. Dihydroxyacetone phosphate + NADH => Glycerol 3-phosphate + NAD; catalysed by Glycerol-3-phosphate dehydrogenase [NAD(+)], cytoplasmic (GPD1)
2. Decanoyl-CoA + Glycerol 3-phosphate => Coenzyme A + LysoPA(10:0/0:0); catalysed by Glycerol-3-phosphate acyltransferase (GPAM), glycerol-3-phosphate acyltransferase
3. LysoPA(10:0/0:0) + Decanoyl-CoA => Coenzyme A + PA(10:0/10:0); catalysed by 1-Acyl-sn-glycerol-3-phosphate acyltransferase epsilon

## Proteins
Glycerol-3-phosphate dehydrogenase [NAD(+)], cytoplasmic (GPD1, P21695); 1-Acyl-sn-glycerol-3-phosphate acyltransferase epsilon (AGPAT5, Q9NUQ2); Phosphatidate cytidylyltransferase 2 (CDS2, O95674); CDP-diacylglycerol--glycerol-3-phosphate 3-phosphatidyltransferase, mitochondrial (PGS1, Q32NB8); Phosphatidylglycerophosphatase and protein-tyrosine phosphatase 1 (PTPMT1, Q8WUK0); Cardiolipin synthase (CRLS1, Q9UJA2); Glycerol-3-phosphate acyltransferase

## Genes in the diagram
GPAM

## Metabolites
CDP-DG(10:0/10:0); CDP-DG(i-16:0/i-16:0); Coenzyme A; Cytidine monophosphate; Cytidine triphosphate; Decanoyl-CoA; Dihydroxyacetone phosphate; Glycerol 3-phosphate; Hydrogen Ion; LysoPA(10:0/0:0); NAD; NADH; PA(10:0/10:0); PG(16:0/16:0); PGP(10:0/10:0); Phosphate; Pyrophosphate; Water

## References
PMID 16678169, PMID 21173190, PMID 22409430, PMID 18238778, PMID 24549054, PMID 7772607, PMID 14702039, PMID 17974005